Cardiolipin Biosynthesis CL(14:0/16:1(9Z)/20:3(5Z,8Z,11Z)/20:4(8Z,11Z,14Z,17Z)) (SMP0082978, PW083996)

Organism: Caenorhabditis elegans
Category: Metabolic

Description:
Cardiolipin (CL) is an important component of the inner mitochondrial membrane where it constitutes about 20% of the total lipid composition. It is essential for the optimal function of numerous enzymes that are involved in mitochondrial energy metabolism (Wikipedia). Cardiolipin biosynthesis occurs mainly in the mitochondria, but there also exists an alternative synthesis route for CDP-diacylglycerol that takes place in the endoplasmic reticulum. This second route may supplement this pathway. All membrane-localized enzymes are coloured dark green in the image. First, dihydroxyacetone phosphate (or glycerone phosphate) from glycolysis is used by the cytosolic enzyme glycerol-3-phosphate dehydrogenase [NAD(+)] to synthesize sn-glycerol 3-phosphate. Second, the mitochondrial outer membrane enzyme glycerol-3-phosphate acyltransferase esterifies an acyl-group to the sn-1 position of sn-glycerol 3-phosphate to form 1-acyl-sn-glycerol 3-phosphate (lysophosphatidic acid or LPA). Third, the enzyme 1-acyl-sn-glycerol-3-phosphate acyltransferase converts LPA into phosphatidic acid (PA or 1,2-diacyl-sn-glycerol 3-phosphate) by esterifying an acyl-group to the sn-2 position of the glycerol backbone. PA is then transferred to the inner mitochondrial membrane to continue cardiolipin synthesis. Fourth, magnesium-dependent phosphatidate cytidylyltransferase catalyzes the conversion of PA into CDP-diacylglycerol. Fifth, CDP-diacylglycerol--glycerol-3-phosphate 3-phosphatidyltransferase synthesizes phosphatidylglycerophosphate (PGP). Sixth, phosphatidylglycerophosphatase and protein-tyrosine phosphatase dephosphorylates PGP to form phosphatidylglycerol (PG). Last, cardiolipin synthase catalyzes the synthesis of cardiolipin by transferring a phosphatidyl group from a second CDP-diacylglycerol to PG.

Reactions:
1. NADH + Dihydroxyacetone phosphate + Hydrogen Ion => NAD + Glycerol 3-phosphate; catalysed by Glycerol-3-phosphate dehydrogenase [NAD(+)], cytoplasmic (gpdh-2)
2. Tetradecanoyl-CoA + Glycerol 3-phosphate => Coenzyme A + LPA(14:0/0:0); catalysed by Probable glycerol-3-phosphate acyltransferase, mitochondrial (acl-6)
3. LPA(14:0/0:0) + Palmitoleyl-CoA => Coenzyme A + PA(14:0/16:1(9Z)); catalysed by Putative 1-acyl-sn-glycerol-3-phosphate acyltransferase acl-1 (acl-1)
4. Transport: PA(14:0/16:1(9Z)) [Mitochondrial Outer Membrane] => PA(14:0/16:1(9Z)) [Mitochondrial Inner Membrane]
5. Cytidine triphosphate + PA(14:0/16:1(9Z)) => CDP-DG(14:0/16:1(9Z)) + Pyrophosphate; catalysed by Phosphatidate cytidylyltransferase (cdgs-1); EC 2.7.7.41
6. CDP-DG(14:0/16:1(9Z)) + Glycerol 3-phosphate => Cytidine monophosphate + PGP(14:0/16:1(9Z)); catalysed by CDP-diacylglycerol--glycerol-3-phosphate 3-phosphatidyltransferase (pgs-1); EC 2.7.8.5
7. Water + PGP(14:0/16:1(9Z)) => PG(14:0/16:1(9Z)) + Phosphate; catalysed by Uncharacterized protein (F13D11.3)
8. CDP-DG(20:3(5Z,8Z,11Z)/20:4(8Z,11Z,14Z,17Z)) + PG(14:0/16:1(9Z)) => Cytidine monophosphate + CL(14:0/16:1(9Z)/20:3(5Z,8Z,11Z)/20:4(8Z,11Z,14Z,17Z)); catalysed by Probable cardiolipin synthase (CMP-forming) (crls-1)

Linked pathways:
Glycolysis via Dihydroxyacetone phosphate

Proteins:
Probable glycerol-3-phosphate dehydrogenase 2 (gpdh-2, P34517); Probable cardiolipin synthase (CMP-forming) (crls-1, O01916); Uncharacterized protein (F13D11.3, Q19388); CDP-diacylglycerol--glycerol-3-phosphate 3-phosphatidyltransferase (pgs-1, Q9BL79); Phosphatidate cytidylyltransferase (cdgs-1, P53439); Putative 1-acyl-sn-glycerol-3-phosphate acyltransferase acl-1 (acl-1, Q93841); Probable glycerol-3-phosphate acyltransferase, mitochondrial (acl-6, Q22949)

Metabolites:
CDP-DG(14:0/16:1(9Z)); CDP-DG(20:3(5Z,8Z,11Z)/20:4(8Z,11Z,14Z,17Z)); CL(14:0/16:1(9Z)/20:3(5Z,8Z,11Z)/20:4(8Z,11Z,14Z,17Z)); Coenzyme A; Cytidine monophosphate; Cytidine triphosphate; Dihydroxyacetone phosphate; Glycerol 3-phosphate; Hydrogen Ion; LPA(14:0/0:0); NAD; NADH; PA(14:0/16:1(9Z)); PG(14:0/16:1(9Z)); PGP(14:0/16:1(9Z)); Palmitoleyl-CoA; Phosphate; Pyrophosphate; Tetradecanoyl-CoA; Water